# Cardiolipin Biosynthesis CL(15:0/i-15:0/18:2(9Z,11Z)/i-24:0) (SMP0663440)

Organism: Rattus norvegicus
Category: Metabolite Pathway / Metabolic
Propagated by homology from SMP0222927

## Summary
Cardiolipin (CL) is an important component of the inner mitochondrial membrane where it constitutes about 20% of the total lipid composition. It is essential for the optimal function of numerous enzymes that are involved in mitochondrial energy metabolism (Wikipedia). Cardiolipin biosynthesis occurs mainly in the mitochondria, but there also exists an alternative synthesis route for CDP-diacylglycerol that takes place in the endoplasmic reticulum. This second route may supplement this pathway. All membrane-localized enzymes are coloured dark green in the image. First, dihydroxyacetone phosphate (or glycerone phosphate) from glycolysis is used by the cytosolic enzyme glycerol-3-phosphate dehydrogenase [NAD(+)] to synthesize sn-glycerol 3-phosphate. Second, the mitochondrial outer membrane enzyme glycerol-3-phosphate acyltransferase esterifies an acyl-group to the sn-1 position of sn-glycerol 3-phosphate to form 1-acyl-sn-glycerol 3-phosphate (lysophosphatidic acid or LPA). Third, the enzyme 1-acyl-sn-glycerol-3-phosphate acyltransferase converts LPA into phosphatidic acid (PA or 1,2-diacyl-sn-glycerol 3-phosphate) by esterifying an acyl-group to the sn-2 position of the glycerol backbone. PA is then transferred to the inner mitochondrial membrane to continue cardiolipin synthesis. Fourth, magnesium-dependent phosphatidate cytidylyltransferase catalyzes the conversion of PA into CDP-diacylglycerol. Fifth, CDP-diacylglycerol--glycerol-3-phosphate 3-phosphatidyltransferase synthesizes phosphatidylglycerophosphate (PGP). Sixth, phosphatidylglycerophosphatase and protein-tyrosine phosphatase dephosphorylates PGP to form phosphatidylglycerol (PG). Last, cardiolipin synthase catalyzes the synthesis of cardiolipin by transferring a phosphatidyl group from a second CDP-diacylglycerol to PG. It requires a divalent metal cation cofactor.

## References
PMID 15057822, PMID 22673903, PMID 15489334, PMID 15632090